Aminobenzoate degradation in Synechococcus elongatus (strain PCC 7942)
Subsystem of Path2Models BMID000000140884, a genome-scale metabolic model of Synechococcus elongatus (strain PCC 7942). It holds 5 reactions and 2 genes.
The model assigns no subsystems; reactions are grouped by the KEGG pathway of their KEGG reaction, so a group may be only a fragment of its pathway. Arrows are two-way because the pipeline did not curate directions.

1. R07697, EC 1.14.-.-
   boric acid + phenol <=> phenylboronic acid + dioxygen  (intracellular)
   Genes: Synpcc7942_1367
   KEGG R07697

2. R05265, EC 1.14.-.-
   3 H(+) + 2-hydroxy-4-nitrophenolate + dioxygen <=> nitrite + H2O + benzene-1,2,4-triol  (intracellular)
   Genes: Synpcc7942_1367
   KEGG R05265

3. nitrobenzene 1,2-dioxygenase, EC 1.14.-.-
   H(+) + dioxygen + nitrobenzene <=> nitrite + catechol  (intracellular)
   Genes: Synpcc7942_1367
   KEGG R07706

4. aniline dioxygenase, EC 1.14.-.-
   dioxygen + aniline <=> NH4(+) + catechol  (intracellular)
   Genes: Synpcc7942_1367
   KEGG R07700

5. Nitrile aminohydrolase, EC 3.5.5.1, 3.5.5.5, 3.5.5.7
   2 H2O + benzonitrile <=> NH4(+) + benzoate  (intracellular)
   Genes: Synpcc7942_0839
   KEGG R05591

Genes: Synpcc7942_1367, Synpcc7942_0839